One subsystem of Gut microbiome atlas model msp_1160, a genome-scale metabolic model of [Clostridiaceae] bacterium CIM:MAG 987 / [Clostridium] sp. CAG:533 (metagenomic species pangenome msp_1160): 12 reactions.
The model file names no subsystems; reactions are grouped by the subsystem or pathway that their identifiers have in BiGG, VMH, KEGG or MetaCyc, so a group may be only a fragment of its pathway.

1. UDPglucose 4-epimerase, EC 5.1.3.2
   UDP-glucose <-> UDP-galactose  (cytosol)

2. UDP-D-galactopyranose furanomutase, EC 5.4.99.9
   UDP-galactose <-> UDP-D-galacto-1,4-furanose  (cytosol)

3. Galactosylglycerol galactohydrolase, EC 3.2.1.22
   H2O + Galactosylglycerol -> Glycerol + Galactose  (cytosol)

4. 1-alpha-D-Galactosyl-myo-inositol galactohydrolase, EC 3.2.1.22
   H2O + Galactinol -> Galactose + L-Inositol  (cytosol)

5. Epimelibiose galactohydrolase, EC 3.2.1.22
   H2O + Epimelibiose -> Galactose + D-Mannose  (cytosol)

6. Melibiitol galactohydrolase, EC 3.2.1.22
   H2O + Melibiitol -> Galactose + Sorbitol  (cytosol)

7. ATP:D-tagatose-6-phosphate 1-phosphotransferase, EC 2.7.1.11, 2.7.1.144, 2.7.1.145, 2.7.1.56
   ATP + D-Tagatose 6-phosphate -> ADP + D-Tagatose 1,6-biphosphate  (cytosol)

8. a-galactosidase (stachyose), EC 3.2.1.22
   H2O + Stachyose -> Galactose + Melitose  (cytosol)

9. Raffinose galactohydrolase, EC 3.2.1.22
   H2O + Melitose -> Sucrose + Galactose  (cytosol)

10. alpha-D-Glucoside glucohydrolase, EC 3.2.1.20, 3.2.1.26, 3.2.1.48
   H2O + Sucrose -> D-Glucose + D-Fructose  (cytosol)

11. rxn03838, EC 3.2.1.22
   H2O + Manninotriose -> Galactose + Melibiose  (cytosol)

12. alpha-D-Glucoside glucohydrolase, EC 3.2.1.20, 3.2.1.22
   H2O + Melibiose -> D-Glucose + Galactose  (cytosol)

Subsystem: Galactose metabolism